One subsystem of Path2Models BMID000000140324, a genome-scale metabolic model of Thermoproteus uzoniensis (strain 768-20): 22 reactions and 56 genes.
The model assigns no subsystems; reactions are grouped by the KEGG pathway of their KEGG reaction, so a group may be only a fragment of its pathway. Arrows are two-way because the pipeline did not curate directions.

reaction | equation | compartment | EC | gene rule | PMID
Succinate:CoA ligase (ADP-forming) | ADP + phosphate + succinyl-CoA(5-) <-> CoA + succinate(2-) + ATP | intracellular | 6.2.1.4, 6.2.1.5 | sucC [TUZN_0535] or sucD [TUZN_0536] | -
Succinate:(acceptor) oxidoreductase | H(+) + succinate(2-) + FAD <-> H(+) + FADH2 + fumarate(2-) | intracellular | 1.3.5.1, 1.3.99.1 | TUZN_RS02900 [TUZN_0605] or TUZN_RS02905 [TUZN_0606] or TUZN_RS02910 [TUZN_0607] or TUZN_RS04540 [TUZN_0946] or TUZN_RS04545 [TUZN_0947] | -
(S)-malate hydro-lyase (fumarate-forming) | H2O + fumarate(2-) <-> (S)-malate | intracellular | 4.2.1.2 | TUZN_RS04865 [TUZN_1016] or TUZN_RS08410 [TUZN_1738] or TUZN_RS08415 [TUZN_1739] | -
(S)-malate:NAD+ oxidoreductase | H(+) + NADH(2-) + oxaloacetate <-> NAD(+) + (S)-malate | intracellular | 1.1.1.299, 1.1.1.37, 1.1.1.38 | TUZN_RS10355 [TUZN_2130] | -
succinyl-CoA:malate CoA-transferase | succinyl-CoA(5-) + (S)-malate <-> (S)-malyl-CoA + succinate(2-) | intracellular | 2.8.3.- | sucC [TUZN_0535] or sucD [TUZN_0536] | -
(S)-3-Hydroxybutanoyl-CoA:NAD+ oxidoreductase | H(+) + NADH(2-) + acetoacetyl-CoA(4-) <-> (S)-3-hydroxybutanoyl-CoA(4-) + NAD(+) | intracellular | 1.1.1.157, 1.1.1.211, 1.1.1.35 | TUZN_RS03305 [TUZN_0690] | -
(S)-3-Hydroxybutanoyl-CoA hydro-lyase | H2O + crotonoyl-CoA(4-) <-> (S)-3-hydroxybutanoyl-CoA(4-) | intracellular | 4.2.1.-, 4.2.1.116, 4.2.1.17, 4.2.1.55 | TUZN_RS03305 [TUZN_0690] | -
isocitrate hydro-lyase (cis-aconitate-forming) | H2O + cis-aconitate(3-) <-> isocitrate(3-) | intracellular | 4.2.1.3 | acnA [TUZN_0781] | -
Isocitrate:NADP+ oxidoreductase (decarboxylating) | CO(2) + 2-oxoglutarate + NADPH <-> NADP(+) + isocitrate(3-) | intracellular | 1.1.1.42 | TUZN_RS09930 [TUZN_2041] | -
formate:NADP+ oxidoreductase | formate + NADP(+) <-> CO(2) + NADPH | intracellular | 1.2.1.2, 1.2.1.43 | TUZN_RS05910 [TUZN_1229] or TUZN_RS05915 [TUZN_1230] or TUZN_RS05920 [TUZN_1231] | -
pyruvate:ferredoxin 2-oxidoreductase (CoA-acetylating) | H(+) + CO(2) + reduced ferredoxin + acetyl-CoA(4-) <-> CoA + oxidized ferredoxin + pyruvate | intracellular | 1.2.7.-, 1.2.7.1 | TUZN_RS04750 [TUZN_0992] or TUZN_RS04755 [TUZN_0993] or TUZN_RS04760 [TUZN_0994] or TUZN_RS06980 [TUZN_1448] or TUZN_RS06985 [TUZN_1449] or TUZN_RS06990 [TUZN_1450] or porB [TUZN_1451] or TUZN_RS08320 [TUZN_1720] or TUZN_RS08325 [TUZN_1721] or TUZN_RS08330 [TUZN_1722] or TUZN_RS08335 [TUZN_1723] or TUZN_RS01265 [TUZN_0270] or TUZN_RS04920 [TUZN_1027] or TUZN_RS04930 [TUZN_1029] or lpdA [TUZN_1030] | -
2-oxoglutarate:ferredoxin oxidoreductase (decarboxylating) | 2 H(+) + CO(2) + 2 reduced ferredoxin + succinyl-CoA(5-) <-> CoA + 2 oxidized ferredoxin + 2-oxoglutarate | intracellular | 1.2.7.3 | TUZN_RS00380 [TUZN_0083] or TUZN_RS00385 [TUZN_0084] or TUZN_RS08455 [TUZN_1748] or TUZN_RS08460 [TUZN_1749] or TUZN_RS01265 [TUZN_0270] or lpdA [TUZN_1030] | -
carbon-monoxide,water:ferredoxin oxidoreductase | CO(2) + reduced ferredoxin <-> oxidized ferredoxin + H2O + carbon monoxide(1+) | intracellular | 1.2.7.4 | TUZN_RS04020 [TUZN_0837] or cutB [TUZN_0838] | -
ATP:pyruvate,phosphate phosphotransferase | pyruvate + ATP + phosphate <-> H(+) + diphosphate(3-) + AMP + phosphoenolpyruvate | intracellular | 2.7.9.1 | ppdK [TUZN_0322] | -
phosphate:oxaloacetate carboxy-lyase (adding phosphate;phosphoenolpyruvate-forming) | H(+) + oxaloacetate + phosphate <-> CO(2) + H2O + phosphoenolpyruvate | intracellular | 4.1.1.31 | ppcA [TUZN_0944] or ppcA [TUZN_1658] | -
ATP:pyruvate,water phosphotransferase | H2O + pyruvate + ATP <-> 2 H(+) + AMP + phosphoenolpyruvate + phosphate | intracellular | 2.7.9.2 | ppsA [TUZN_0526] or pyk [TUZN_1601] | -
Acetate:CoA ligase (AMP-forming) | diphosphate(3-) + AMP + acetyl-CoA(4-) <-> CoA + acetate + ATP | intracellular | 6.2.1.1 | TUZN_RS00960 [TUZN_0208] or acs [TUZN_1743] or TUZN_RS10430 [TUZN_2145] | -
citrate hydro-lyase (cis-aconitate-forming) | H2O + cis-aconitate(3-) <-> citrate | intracellular | 4.2.1.3, 4.2.1.4 | acnA [TUZN_0781] | -
acetyl-CoA:oxaloacetate C-acetyltransferase [(pro-S)-carboxymethyl-forming, ADP-phosphorylating] | CoA + citrate + ATP <-> acetyl-CoA(4-) + oxaloacetate + ADP + phosphate | intracellular | 2.3.3.8, 4.1.3.6 | TUZN_RS03545 [TUZN_0739] or TUZN_RS09840 [TUZN_2023] or TUZN_RS10420 [TUZN_2143] | -
Acetyl-CoA:acetyl-CoA C-acetyltransferase | CoA + acetoacetyl-CoA(4-) <-> 2 acetyl-CoA(4-) | intracellular | 2.3.1.16, 2.3.1.9 | TUZN_RS00965 [TUZN_0209] or TUZN_RS00970 [TUZN_0210] or TUZN_RS01915 [TUZN_0403] or TUZN_RS03300 [TUZN_0689] or TUZN_RS03335 [TUZN_0696] or TUZN_RS04515 [TUZN_0941] or TUZN_RS05650 [TUZN_1175] | -
Vinylacetyl-CoA delta3-delta2-isomerase | crotonoyl-CoA(4-) <-> vinylacetyl-CoA(4-) | intracellular | 5.3.3.3 | TUZN_RS04555 [TUZN_0949] | -
4-hydroxybutanoyl-CoA hydro-lyase | H2O + vinylacetyl-CoA(4-) <-> 4-hydroxybutyryl-CoA(4-) | intracellular | 4.2.1.120 | TUZN_RS04555 [TUZN_0949] | -

Genes: TUZN_RS04750, TUZN_RS04755, TUZN_RS04760, TUZN_RS06980, TUZN_RS06985, TUZN_RS06990, porB, TUZN_RS08320, TUZN_RS08325, TUZN_RS08330, TUZN_RS08335, TUZN_RS01265, TUZN_RS04920, TUZN_RS04930, lpdA, TUZN_RS00960, acs, TUZN_RS10430, TUZN_RS00380, TUZN_RS00385, TUZN_RS08455, TUZN_RS08460, sucC, sucD, TUZN_RS04865, TUZN_RS08410, TUZN_RS08415, acnA, TUZN_RS10355, TUZN_RS00965, TUZN_RS00970, TUZN_RS01915, TUZN_RS03300, TUZN_RS03335, TUZN_RS04515, TUZN_RS05650, TUZN_RS09930, ppcA, ppdK, ppsA, pyk, TUZN_RS04555, TUZN_RS02900, TUZN_RS02905, TUZN_RS02910, TUZN_RS04540, TUZN_RS04545, TUZN_RS04020, cutB, TUZN_RS03305, TUZN_RS03545, TUZN_RS09840, TUZN_RS10420, TUZN_RS05910, TUZN_RS05915, TUZN_RS05920

Subsystem: Carbon fixation pathways in prokaryotes